Pathway: Nucleotide metabolism - Agrobacterium vaccinii
KEGG pathway avq01232
Organism: Agrobacterium vaccinii (Prokaryotes > Bacteria > Alphaproteobacteria > Agrobacterium)
Derived from the reference map by orthology, which does not show that the pathway is active here.
Class: Pathway map

[Deoxyribonucleotide biosynthesis, ADP/GDP/CDP/UDP => dATP/dGTP/dCTP/dUTP (module M00053, complete in this genome)]
(1) ADP => dADP. dADP + Thioredoxin disulfide + H2O <=> Thioredoxin + ADP (R02017, EC 1.17.4.1). Catalysed by ribonucleoside-diphosphate reductase alpha chain: HRR99_06350, nrdE (HRR99_22485); ribonucleoside-diphosphate reductase beta chain: nrdF (HRR99_22480).
(2) dADP <=> dATP. ATP + dADP <=> ADP + dATP (R01137, EC 2.7.4.6). Catalysed by nucleoside-diphosphate kinase: ndk (HRR99_05015).
(3) New starting compound: GDP => dGDP. dGDP + Thioredoxin disulfide + H2O <=> GDP + Thioredoxin (R02019, EC 1.17.4.1). Catalysed by ribonucleoside-diphosphate reductase alpha chain: HRR99_06350, nrdE; ribonucleoside-diphosphate reductase beta chain: nrdF.
(4) dGDP <=> dGTP. ATP + dGDP <=> ADP + dGTP (R01857, EC 2.7.4.6). Catalysed by nucleoside-diphosphate kinase: ndk.
(5) New starting compound: CDP => dCDP. dCDP + Thioredoxin disulfide + H2O <=> Thioredoxin + CDP (R02024, EC 1.17.4.1). Catalysed by ribonucleoside-diphosphate reductase alpha chain: HRR99_06350, nrdE; ribonucleoside-diphosphate reductase beta chain: nrdF.
(6) dCDP <=> dCTP. ATP + dCDP <=> ADP + dCTP (R02326, EC 2.7.4.6). Catalysed by nucleoside-diphosphate kinase: ndk.
(7) New starting compound: UDP <=> dUDP. dUDP + Thioredoxin disulfide + H2O <=> Thioredoxin + UDP (R02018, EC 1.17.4.1). Catalysed by ribonucleoside-diphosphate reductase alpha chain: HRR99_06350, nrdE; ribonucleoside-diphosphate reductase beta chain: nrdF.
(8) dUDP <=> dUTP. ATP + dUDP <=> ADP + dUTP (R02331, EC 2.7.4.6). Catalysed by nucleoside-diphosphate kinase: ndk.

[Pyrimidine deoxyribonucleotide biosynthesis, UDP => dTTP (module M00938, complete in this genome)]
(1) UDP <=> dUDP. Reaction R02018 (HRR99_06350, nrdE, nrdF), as in step 7 of module M00053.
(2) dUDP <=> dUTP. Reaction R02331 (ndk), as in step 8 of module M00053.
(3) dUTP => dUMP. dUTP + H2O <=> dUMP + Diphosphate (R02100, EC 3.6.1.23). Catalysed by dUTP diphosphatase: dut (HRR99_01030).
(4) dUMP => dTMP. dUMP + 5,10-Methylenetetrahydrofolate <=> Dihydrofolate + dTMP (R02101, EC 2.1.1.45). Catalysed by thymidylate synthase: HRR99_09750.
(5) dTMP => dTDP. ATP + dTMP <=> ADP + dTDP (R02094, EC 2.7.4.9). Catalysed by dTMP kinase: HRR99_06945.
(6) dTDP <=> dTTP. ATP + dTDP <=> ADP + dTTP (R02093, EC 2.7.4.6). Catalysed by nucleoside-diphosphate kinase: ndk.

[Guanine ribonucleotide biosynthesis, IMP => GDP,GTP (module M00050, complete in this genome)]
(1) IMP => Xanthosine 5'-phosphate. IMP + NAD+ + H2O <=> Xanthosine 5'-phosphate + NADH + H+ (R01130, EC 1.1.1.205). Catalysed by IMP dehydrogenase: guaB (HRR99_02120).
(2) Xanthosine 5'-phosphate => GMP. ATP + Xanthosine 5'-phosphate + Ammonia <=> AMP + Diphosphate + GMP (R01230, EC 6.3.5.2). Catalysed by GMP synthase (glutamine-hydrolysing): guaA (HRR99_00990). Alternatively: ATP + Xanthosine 5'-phosphate + L-Glutamine + H2O <=> AMP + Diphosphate + GMP + L-Glutamate (R01231, EC 6.3.5.2). Catalysed by GMP synthase (glutamine-hydrolysing): guaA.
(3) GMP <=> GDP. ATP + GMP <=> ADP + GDP (R00332, EC 2.7.4.8). Catalysed by guanylate kinase: gmk (HRR99_04925).
(4) GDP <=> GTP. ATP + GDP <=> ADP + GTP (R00330, EC 2.7.4.6). Catalysed by nucleoside-diphosphate kinase: ndk.

[Pyrimidine ribonucleotide biosynthesis, UMP => UDP/UTP,CDP/CTP (module M00052, complete in this genome)]
(1) UMP <=> UDP. ATP + UMP <=> ADP + UDP (R00158, EC 2.7.4.22). Catalysed by uridylate kinase: HRR99_07730.
(2) UDP <=> UTP. ATP + UDP <=> ADP + UTP (R00156, EC 2.7.4.6). Catalysed by nucleoside-diphosphate kinase: ndk.
(3) UTP => CTP. ATP + UTP + Ammonia <=> ADP + Orthophosphate + CTP (R00571, EC 6.3.4.2). Catalysed by CTP synthase: HRR99_06600. Alternatively: ATP + UTP + L-Glutamine + H2O <=> ADP + Orthophosphate + CTP + L-Glutamate (R00573, EC 6.3.4.2). Catalysed by CTP synthase: HRR99_06600.
(4) CTP <=> CDP. ATP + CDP <=> ADP + CTP (R00570, EC 2.7.4.6). Catalysed by nucleoside-diphosphate kinase: ndk.

[Adenine ribonucleotide degradation, AMP => Urate (module M00958, complete in this genome)]
(1) AMP => IMP. Reaction R00181. No gene is listed for this step.
(2) IMP => Inosine. IMP + H2O <=> Inosine + Orthophosphate (R01126, EC 3.1.3.5). Catalysed by 5'/3'-nucleotidase: surE (HRR99_06475); 5'-nucleotidase / UDP-sugar diphosphatase: HRR99_12225.
(3) From the substrate of step 1: AMP => Adenosine. AMP + H2O <=> Adenosine + Orthophosphate (R00183, EC 3.1.3.5). Catalysed by 5'/3'-nucleotidase: surE; 5'-nucleotidase / UDP-sugar diphosphatase: HRR99_12225.
(4) Adenosine => Inosine. Adenosine + H2O <=> Inosine + Ammonia (R01560, EC 3.5.4.4). Catalysed by adenosine deaminase: HRR99_00520; purine-nucleoside/S-methyl-5'-thioadenosine phosphorylase / adenosine deaminase: pgeF (HRR99_10550).
(5) Inosine <=> Hypoxanthine. Inosine + Orthophosphate <=> Hypoxanthine + alpha-D-Ribose 1-phosphate (R01863, EC 2.4.2.1). Catalysed by purine-nucleoside phosphorylase: HRR99_14775; purine-nucleoside/S-methyl-5'-thioadenosine phosphorylase / adenosine deaminase: pgeF.
(6) Hypoxanthine => Xanthine. Hypoxanthine + NAD+ + H2O <=> Xanthine + NADH + H+ (R01768, EC 1.17.1.4). Catalysed by xanthine dehydrogenase YagR molybdenum-binding subunit: HRR99_15650, HRR99_16730; xanthine dehydrogenase YagS FAD-binding subunit: HRR99_15655, HRR99_16735; xanthine dehydrogenase small subunit: xdhA (HRR99_10990); xanthine dehydrogenase large subunit: xdhB (HRR99_10995); xanthine dehydrogenase YagT iron-sulfur-binding subunit: HRR99_15660, paoA (HRR99_16740).
(7) Xanthine => Urate. Xanthine + NAD+ + H2O <=> Urate + NADH + H+ (R02103, EC 1.17.1.4). Catalysed by xanthine dehydrogenase YagR molybdenum-binding subunit: HRR99_15650, HRR99_16730; xanthine dehydrogenase YagS FAD-binding subunit: HRR99_15655, HRR99_16735; xanthine dehydrogenase small subunit: xdhA; xanthine dehydrogenase large subunit: xdhB; xanthine dehydrogenase YagT iron-sulfur-binding subunit: HRR99_15660, paoA.

[Adenine ribonucleotide biosynthesis, IMP => ADP,ATP (module M00049, complete in this genome)]
(1) IMP => N6-(1,2-Dicarboxyethyl)-AMP. GTP + IMP + L-Aspartate <=> GDP + Orthophosphate + N6-(1,2-Dicarboxyethyl)-AMP (R01135, EC 6.3.4.4). Catalysed by adenylosuccinate synthase: HRR99_11535.
(2) N6-(1,2-Dicarboxyethyl)-AMP => AMP. N6-(1,2-Dicarboxyethyl)-AMP <=> Fumarate + AMP (R01083, EC 4.3.2.2). Catalysed by adenylosuccinate lyase: HRR99_08550.
(3) AMP <=> ADP. ATP + AMP <=> 2 ADP (R00127, EC 2.7.4.3). Catalysed by adenylate kinase: HRR99_05480, HRR99_11885.
(4) ADP <=> ATP. ATP + NDP <=> ADP + Nucleoside triphosphate (R00331, EC 2.7.4.6). Catalysed by nucleoside-diphosphate kinase: ndk.

[Guanine ribonucleotide degradation, GMP => Urate (module M00959, complete in this genome)]
(1) GMP => Guanosine. GMP + H2O <=> Guanosine + Orthophosphate (R01227, EC 3.1.3.5). Catalysed by 5'/3'-nucleotidase: surE; 5'-nucleotidase / UDP-sugar diphosphatase: HRR99_12225.
(2) Guanosine <=> Guanine. Guanosine + Orthophosphate <=> Guanine + alpha-D-Ribose 1-phosphate (R02147, EC 2.4.2.1). Catalysed by purine-nucleoside phosphorylase: HRR99_14775; purine-nucleoside/S-methyl-5'-thioadenosine phosphorylase / adenosine deaminase: pgeF.
(3) Guanine => Xanthine. Guanine + H2O <=> Xanthine + Ammonia (R01676, EC 3.5.4.3). Catalysed by guanine deaminase: guaD (HRR99_11015).
(4) Xanthine => Urate. Reaction R02103 (HRR99_15650, HRR99_16730, HRR99_15655, HRR99_16735, xdhA, xdhB, HRR99_15660, paoA), as in step 7 of module M00958.

[Further reactions]
- AMP => Adenine. AMP + H2O <=> Adenine + D-Ribose 5-phosphate (R00182, EC 3.2.2.4). Catalysed by AMP nucleosidase: amn (HRR99_04425).
- Adenine <=> AMP. AMP + Diphosphate <=> Adenine + 5-Phospho-alpha-D-ribose 1-diphosphate (R00190, EC 2.4.2.7). Catalysed by adenine phosphoribosyltransferase: HRR99_10635.
- Adenine => Hypoxanthine. Adenine + H2O <=> Hypoxanthine + Ammonia (R01244, EC 3.5.4.2). Catalysed by adenine deaminase: ade (HRR99_10905), HRR99_12830.
- Hypoxanthine => IMP. IMP + Diphosphate <=> Hypoxanthine + 5-Phospho-alpha-D-ribose 1-diphosphate (R01132, EC 2.4.2.8). Catalysed by hypoxanthine phosphoribosyltransferase: hpt (HRR99_18575).
- dGTP => Deoxyguanosine. dGTP + H2O <=> Deoxyguanosine + Triphosphate (R01856, EC 3.1.5.1). Catalysed by dGTPase: HRR99_06425.
- dGMP => Deoxyguanosine. dGMP + H2O <=> Deoxyguanosine + Orthophosphate (R01968, EC 3.1.3.5, 3.1.3.89). Catalysed by 5'/3'-nucleotidase: surE; 5'-nucleotidase: HRR99_04690; 5'-nucleotidase / UDP-sugar diphosphatase: HRR99_12225.
- Deoxyguanosine <=> Guanine. Deoxyguanosine + Orthophosphate <=> Guanine + 2-Deoxy-D-ribose 1-phosphate (R01969, EC 2.4.2.1). Catalysed by purine-nucleoside phosphorylase: HRR99_14775.
- Guanine => GMP. GMP + Diphosphate <=> Guanine + 5-Phospho-alpha-D-ribose 1-diphosphate (R01229, EC 2.4.2.22, 2.4.2.8). Catalysed by hypoxanthine phosphoribosyltransferase: hpt; xanthine phosphoribosyltransferase: gpt (HRR99_06365).
- dGMP <=> dGDP. ATP + dGMP <=> ADP + dGDP (R02090, EC 2.7.4.8). Catalysed by guanylate kinase: gmk.
- Cytosine => Uracil. Cytosine + H2O <=> Uracil + Ammonia (R00974, EC 3.5.4.1). Catalysed by cytosine/creatinine deaminase: HRR99_15590.
- Uracil => UMP. UMP + Diphosphate <=> Uracil + 5-Phospho-alpha-D-ribose 1-diphosphate (R00966, EC 2.4.2.9). Catalysed by uracil phosphoribosyltransferase: upp (HRR99_00525).
- UMP => Uridine. UMP + H2O <=> Uridine + Orthophosphate (R00963, EC 3.1.3.5). Catalysed by 5'/3'-nucleotidase: surE; 5'-nucleotidase / UDP-sugar diphosphatase: HRR99_12225.
- CMP => Cytidine. CMP + H2O <=> Cytidine + Orthophosphate (R00511, EC 3.1.3.5). Catalysed by 5'/3'-nucleotidase: surE; 5'-nucleotidase / UDP-sugar diphosphatase: HRR99_12225.
- CMP <=> CDP. ATP + CMP <=> ADP + CDP (R00512, EC 2.7.4.25). Catalysed by CMP/dCMP kinase: HRR99_17145.
- Cytidine => Uridine. Cytidine + H2O <=> Uridine + Ammonia (R01878, EC 3.5.4.5). Catalysed by cytidine deaminase: HRR99_14780.
- dUMP => dUDP. ATP + dUMP <=> ADP + dUDP (R02098, EC 2.7.4.9). Catalysed by dTMP kinase: HRR99_06945.
- dUMP => Deoxyuridine. dUMP + H2O <=> Deoxyuridine + Orthophosphate (R02102, EC 3.1.3.5, 3.1.3.89). Catalysed by 5'/3'-nucleotidase: surE; 5'-nucleotidase: HRR99_04690; 5'-nucleotidase / UDP-sugar diphosphatase: HRR99_12225.
- Deoxyuridine => dUMP. ATP + Deoxyuridine <=> ADP + dUMP (R02099, EC 2.7.1.21). Catalysed by thymidine kinase: HRR99_10870.
- dCMP => Deoxycytidine. dCMP + H2O <=> Deoxycytidine + Orthophosphate (R01664, EC 3.1.3.5, 3.1.3.89). Catalysed by 5'/3'-nucleotidase: surE; 5'-nucleotidase: HRR99_04690; 5'-nucleotidase / UDP-sugar diphosphatase: HRR99_12225.
- dCMP <=> dCDP. ATP + dCMP <=> ADP + dCDP (R01665, EC 2.7.4.25). Catalysed by CMP/dCMP kinase: HRR99_17145.
- Deoxycytidine => Deoxyuridine. Deoxycytidine + H2O <=> Deoxyuridine + Ammonia (R02485, EC 3.5.4.5). Catalysed by cytidine deaminase: HRR99_14780.
- dCTP => dUTP. dCTP + H2O <=> dUTP + Ammonia (R02325, EC 3.5.4.13). Catalysed by dCTP deaminase: HRR99_01405.
- dTMP => Thymidine. dTMP + H2O <=> Thymidine + Orthophosphate (R01569, EC 3.1.3.5, 3.1.3.89). Catalysed by 5'/3'-nucleotidase: surE; 5'-nucleotidase: HRR99_04690; 5'-nucleotidase / UDP-sugar diphosphatase: HRR99_12225.
- Thymidine => dTMP. ATP + Thymidine <=> ADP + dTMP (R01567, EC 2.7.1.21). Catalysed by thymidine kinase: HRR99_10870.
- Thymidine <=> Thymine. Thymidine + Orthophosphate <=> Thymine + 2-Deoxy-D-ribose 1-phosphate (R01570, EC 2.4.2.4). Catalysed by thymidine phosphorylase: deoA (HRR99_14765).
- dTTP => dTMP. dTTP + H2O <=> dTMP + Diphosphate (R11323, EC 3.6.1.9, 3.6.1.-). Catalysed by nucleoside triphosphate diphosphatase: mazG (HRR99_07490); nucleoside triphosphate pyrophosphatase: HRR99_01855, HRR99_14460.
- Adenosine <=> Adenine. Adenosine + Orthophosphate <=> Adenine + alpha-D-Ribose 1-phosphate (R01561, EC 2.4.2.1). Catalysed by purine-nucleoside phosphorylase: HRR99_14775; purine-nucleoside/S-methyl-5'-thioadenosine phosphorylase / adenosine deaminase: pgeF.
- Xanthine => Xanthosine 5'-phosphate. Xanthosine 5'-phosphate + Diphosphate <=> Xanthine + 5-Phospho-alpha-D-ribose 1-diphosphate (R02142, EC 2.4.2.22, 2.4.2.8). Catalysed by hypoxanthine phosphoribosyltransferase: hpt; xanthine phosphoribosyltransferase: gpt.
- Xanthosine 5'-phosphate => Xanthosine. Xanthosine 5'-phosphate + H2O <=> Xanthosine + Orthophosphate (R02719, EC 3.1.3.5). Catalysed by 5'/3'-nucleotidase: surE; 5'-nucleotidase / UDP-sugar diphosphatase: HRR99_12225.
- Xanthosine <=> Xanthine. Xanthosine + Orthophosphate <=> Xanthine + alpha-D-Ribose 1-phosphate (R02297, EC 2.4.2.1). Catalysed by purine-nucleoside phosphorylase: HRR99_14775.
- ATP => AMP. ATP + H2O <=> AMP + Diphosphate (R00087, EC 3.6.1.9). Catalysed by nucleoside triphosphate diphosphatase: mazG.
- GTP => GMP. GTP + H2O <=> GMP + Diphosphate (R00426, EC 3.6.1.9). Catalysed by nucleoside triphosphate diphosphatase: mazG.
- UTP => UMP. UTP + H2O <=> UMP + Diphosphate (R00662, EC 3.6.1.9, 3.6.1.-). Catalysed by nucleoside triphosphate diphosphatase: mazG; nucleoside triphosphate pyrophosphatase: HRR99_01855, HRR99_14460.
- CTP => CMP. CTP + H2O <=> CMP + Diphosphate (R00515, EC 3.6.1.9, 3.6.1.-). Catalysed by nucleoside triphosphate diphosphatase: mazG; nucleoside triphosphate pyrophosphatase: HRR99_01855, HRR99_14460.
- XTP => Xanthosine 5'-phosphate. XTP + H2O <=> Xanthosine 5'-phosphate + Diphosphate (R02720, EC 3.6.1.66). Catalysed by XTP/dITP diphosphohydrolase: rdgB (HRR99_00035).
- dIDP <=> dITP. ATP + dIDP <=> ADP + dITP (R03530, EC 2.7.4.6). Catalysed by nucleoside-diphosphate kinase: ndk.
- dITP => 2'-Deoxyinosine 5'-phosphate. dITP + H2O <=> 2'-Deoxyinosine 5'-phosphate + Diphosphate (R03531, EC 3.6.1.66). Catalysed by XTP/dITP diphosphohydrolase: rdgB.
- 2'-Deoxyinosine 5'-phosphate => Deoxyinosine. 2'-Deoxyinosine 5'-phosphate + H2O <=> Deoxyinosine + Orthophosphate (R12958, EC 3.1.3.5, 3.1.3.89). Catalysed by 5'/3'-nucleotidase: surE; 5'-nucleotidase: HRR99_04690; 5'-nucleotidase / UDP-sugar diphosphatase: HRR99_12225.
- Deoxyinosine <=> Hypoxanthine. Deoxyinosine + Orthophosphate <=> Hypoxanthine + 2-Deoxy-D-ribose 1-phosphate (R02748, EC 2.4.2.1). Catalysed by purine-nucleoside phosphorylase: HRR99_14775.
- IDP <=> ITP. ATP + IDP <=> ADP + ITP (R00722, EC 2.7.4.6). Catalysed by nucleoside-diphosphate kinase: ndk.
- dAMP <=> dADP. ATP + dAMP <=> ADP + dADP (R01547, EC 2.7.4.3). Catalysed by adenylate kinase: HRR99_05480, HRR99_11885.
- dAMP => Deoxyadenosine. dAMP + H2O <=> Deoxyadenosine + Orthophosphate (R02088, EC 3.1.3.5, 3.1.3.89). Catalysed by 5'/3'-nucleotidase: surE; 5'-nucleotidase: HRR99_04690; 5'-nucleotidase / UDP-sugar diphosphatase: HRR99_12225.
- Deoxyadenosine => Deoxyinosine. Deoxyadenosine + H2O <=> Deoxyinosine + Ammonia (R02556, EC 3.5.4.4). Catalysed by adenosine deaminase: HRR99_00520.
- Deoxyadenosine <=> Adenine. Deoxyadenosine + Orthophosphate <=> Adenine + 2-Deoxy-D-ribose 1-phosphate (R02557, EC 2.4.2.1). Catalysed by purine-nucleoside phosphorylase: HRR99_14775.

[Modules complete in this genome]
- Adenine ribonucleotide biosynthesis, IMP => ADP,ATP (M00049)
- Guanine ribonucleotide biosynthesis, IMP => GDP,GTP (M00050)
- Pyrimidine ribonucleotide biosynthesis, UMP => UDP/UTP,CDP/CTP (M00052)
- Deoxyribonucleotide biosynthesis, ADP/GDP/CDP/UDP => dATP/dGTP/dCTP/dUTP (M00053)
- Pyrimidine deoxyribonucleotide biosynthesis, UDP => dTTP (M00938)
- Guanine ribonucleotide degradation, GMP => Urate (M00959)
- Adenine ribonucleotide degradation, AMP => Urate (M00958)
